Cardiolipin Biosynthesis CL(20:4(5Z,8Z,11Z,14Z)/22:6(4Z,7Z,10Z,13Z,16Z,19Z)/22:6(4Z,7Z,10Z,13Z,16Z,19Z)/18:1(9Z)) (SMP0080002, PW081018)

Organism: Bos taurus
Category: Metabolic

Summary:
Cardiolipin (CL) is an important component of the inner mitochondrial membrane where it constitutes about 20% of the total lipid composition. It is essential for the optimal function of numerous enzymes that are involved in mitochondrial energy metabolism. (Wikipedia) Cardiolipin biosynthesis occurs mainly in the mitochondria, but there also exists an alternative synthesis route for CDP-diacylglycerol that takes place in the endoplasmic reticulum. This second route may supplement this pathway. All membrane-localized enzymes are coloured dark green in the image. First, dihydroxyacetone phosphate (or glycerone phosphate) from glycolysis is used by the cytosolic enzyme glycerol-3-phosphate dehydrogenase [NAD(+)] to synthesize sn-glycerol 3-phosphate. Second, the mitochondrial outer membrane enzyme glycerol-3-phosphate acyltransferase esterifies an acyl-group to the sn-1 position of sn-glycerol 3-phosphate to form 1-acyl-sn-glycerol 3-phosphate (lysophosphatidic acid or LPA). Third, the enzyme 1-acyl-sn-glycerol-3-phosphate acyltransferase converts LPA into phosphatidic acid (PA or 1,2-diacyl-sn-glycerol 3-phosphate) by esterifying an acyl-group to the sn-2 position of the glycerol backbone. PA is then transferred to the inner mitochondrial membrane to continue cardiolipin synthesis. Fourth, magnesium-dependent phosphatidate cytidylyltransferase catalyzes the conversion of PA into CDP-diacylglycerol. Fifth, CDP-diacylglycerol--glycerol-3-phosphate 3-phosphatidyltransferase synthesizes phosphatidylglycerophosphate (PGP). Sixth, phosphatidylglycerophosphatase and protein-tyrosine phosphatase dephosphorylates PGP to form phosphatidylglycerol (PG). Last, cardiolipin synthase catalyzes the synthesis of cardiolipin by transferring a phosphatidyl group from a second CDP-diacylglycerol to PG. It requires a divalent metal cation cofactor.

Reactions:
1. NADH + Dihydroxyacetone phosphate + Hydrogen Ion => NAD + Glycerol 3-phosphate; catalyst: Glycerol-3-phosphate dehydrogenase [NAD(+)], cytoplasmic (GPD1)
2. Arachidonyl-CoA + Glycerol 3-phosphate => Coenzyme A + LPA(20:4(5Z,8Z,11Z,14Z)/0:0); catalyst: Dihydroxyacetone phosphate acyltransferase (GNPAT)
3. Docosahexaenoyl-CoA + LPA(20:4(5Z,8Z,11Z,14Z)/0:0) => Coenzyme A + PA(20:4(5Z,8Z,11Z,14Z)/22:6(4Z,7Z,10Z,13Z,16Z,19Z)); catalyst: 1-acyl-sn-glycerol-3-phosphate acyltransferase delta (AGPAT4)
4. Transport: PA(20:4(5Z,8Z,11Z,14Z)/22:6(4Z,7Z,10Z,13Z,16Z,19Z)) [Mitochondrial Outer Membrane] => PA(20:4(5Z,8Z,11Z,14Z)/22:6(4Z,7Z,10Z,13Z,16Z,19Z)) [Mitochondrial Inner Membrane]
5. Cytidine triphosphate + PA(20:4(5Z,8Z,11Z,14Z)/22:6(4Z,7Z,10Z,13Z,16Z,19Z)) => CDP-DG(20:4(5Z,8Z,11Z,14Z)/22:6(4Z,7Z,10Z,13Z,16Z,19Z)) + Pyrophosphate; catalyst: Phosphatidate cytidylyltransferase 2 (CDS2); EC 2.7.7.41
6. CDP-DG(20:4(5Z,8Z,11Z,14Z)/22:6(4Z,7Z,10Z,13Z,16Z,19Z)) + Glycerol 3-phosphate => PGP(20:4(5Z,8Z,11Z,14Z)/22:6(4Z,7Z,10Z,13Z,16Z,19Z)) + Cytidine monophosphate; catalyst: CDP-diacylglycerol--glycerol-3-phosphate 3-phosphatidyltransferase, mitochondrial (PGS1); EC 2.7.8.5
7. PGP(20:4(5Z,8Z,11Z,14Z)/22:6(4Z,7Z,10Z,13Z,16Z,19Z)) + Water => PG(20:4(5Z,8Z,11Z,14Z)/22:6(4Z,7Z,10Z,13Z,16Z,19Z)) + Phosphate; catalyst: Protein tyrosine phosphatase, mitochondrial 1 (PTPMT1)
8. CDP-DG(22:6(4Z,7Z,10Z,13Z,16Z,19Z)/18:1(9Z)) + PG(20:4(5Z,8Z,11Z,14Z)/22:6(4Z,7Z,10Z,13Z,16Z,19Z)) => Cytidine monophosphate + CL(20:4(5Z,8Z,11Z,14Z)/22:6(4Z,7Z,10Z,13Z,16Z,19Z)/22:6(4Z,7Z,10Z,13Z,16Z,19Z)/18:1(9Z)); catalyst: CRLS1 protein (CRLS1)

Linked pathways:
Glycolysis via Dihydroxyacetone phosphate

Proteins:
Glycerol-3-phosphate dehydrogenase [NAD(+)], cytoplasmic (GPD1, Q5EA88); Phosphatidate cytidylyltransferase 2 (CDS2, A0JNC1); Dihydroxyacetone phosphate acyltransferase (GNPAT, A4IF87); CDP-diacylglycerol--glycerol-3-phosphate 3-phosphatidyltransferase, mitochondrial (PGS1, Q2KJ28); CRLS1 protein (CRLS1, A5PJS7); Protein tyrosine phosphatase, mitochondrial 1 (PTPMT1, Q2NKZ7); 1-acyl-sn-glycerol-3-phosphate acyltransferase delta (AGPAT4, Q5E9R2)

Metabolites:
Arachidonyl-CoA; CDP-DG(20:4(5Z,8Z,11Z,14Z)/22:6(4Z,7Z,10Z,13Z,16Z,19Z)); CDP-DG(22:6(4Z,7Z,10Z,13Z,16Z,19Z)/18:1(9Z)); CL(20:4(5Z,8Z,11Z,14Z)/22:6(4Z,7Z,10Z,13Z,16Z,19Z)/22:6(4Z,7Z,10Z,13Z,16Z,19Z)/18:1(9Z)); Coenzyme A; Cytidine monophosphate; Cytidine triphosphate; Dihydroxyacetone phosphate; Docosahexaenoyl-CoA; Glycerol 3-phosphate; Hydrogen Ion; LPA(20:4(5Z,8Z,11Z,14Z)/0:0); NAD; NADH; PA(20:4(5Z,8Z,11Z,14Z)/22:6(4Z,7Z,10Z,13Z,16Z,19Z)); PG(20:4(5Z,8Z,11Z,14Z)/22:6(4Z,7Z,10Z,13Z,16Z,19Z)); PGP(20:4(5Z,8Z,11Z,14Z)/22:6(4Z,7Z,10Z,13Z,16Z,19Z)); Phosphate; Pyrophosphate; Water